Organism: Mus musculus
Category: Metabolite Pathway / Metabolic

Summary
A triglyceride (TG, triacylglycerol, TAG, or triacylglyceride) is an ester derived from glycerol and three fatty acids. Triglycerides are the main constituents of body fat in humans and other animals, as well as vegetable fat. They are also present in the blood to enable the bidirectional transference of adipose fat and blood glucose from the liver, and are a major component of human skin oils. (Wikipedia) De novo biosynthesis of triglycerides is also known as the phosphatidic acid pathway, and it is mainly associated with the liver and adipose tissue. All membrane-localized enzymes are coloured dark green in the image. First, dihydroxyacetone phosphate (or glycerone phosphate) from glycolysis is used by the cytosolic enzyme glycerol-3-phosphate dehydrogenase [NAD(+)] to synthesize sn-glycerol 3-phosphate. Second, the mitochondrial outer membrane enzyme glycerol-3-phosphate acyltransferase esterifies an acyl-group to the sn-1 position of sn-glycerol 3-phosphate to form 1-acyl-sn-glycerol 3-phosphate (lysophosphatidic acid or LPA). The next three steps are localized to the endoplasmic reticulum membrane. The enzyme 1-acyl-sn-glycerol-3-phosphate acyltransferase converts LPA into phosphatidic acid (1,2-diacyl-sn-glycerol 3-phosphate) by esterifying an acyl-group to the sn-2 position of the glycerol backbone. Next, magnesium-dependent phosphatidate phosphatase catalyzes the conversion of phosphatidic acid into diacylglycerol. Last, the enzyme diacylglycerol O-acyltransferase synthesizes triacylglycerol from diacylglycerol and a fatty acyl-CoA.

Reactions among these elements
1. Dihydroxyacetone phosphate + NADH => Glycerol 3-phosphate + NAD; catalysed by Glycerol-3-phosphate dehydrogenase [NAD(+)], cytoplasmic (Gpd1)
2. cis-Vaccenoyl-CoA + Glycerol 3-phosphate => Coenzyme A + LysoPA(18:1(11Z)/0:0); catalysed by Glycerol-3-phosphate acyltransferase (Gpam), glycerol-3-phosphate acyltransferase
3. LysoPA(18:1(11Z)/0:0) + Palmitoleyl-CoA => Coenzyme A + PA(18:1(11Z)/16:1(9Z)); catalysed by 1-Acyl-sn-glycerol-3-phosphate acyltransferase
4. PA(18:1(11Z)/16:1(9Z)) + Water => DG(18:1(11Z)/16:1(9Z)/0:0) + Phosphate; catalysed by Phosphatidate phosphatase
5. DG(18:1(11Z)/16:1(9Z)/0:0) + Dihomo-γ-Linolenoyl-CoA => TG(18:1(11Z)/16:1(9Z)/20:3(8Z,11Z,14Z)) + Coenzyme A; catalysed by Diacylglycerol O-acyltransferase

Proteins
Glycerol-3-phosphate dehydrogenase [NAD(+)], cytoplasmic (Gpd1, P13707); Glycerol-3-phosphate dehydrogenase [NAD(+)], cytoplasmic (Gpd1, Q5DTS5); Glycerol-3-phosphate acyltransferase; 1-acyl-sn-glycerol-3-phosphate acyltransferase

Genes in the diagram
Gpam, Agpat1, Lpin1, Dgat1

Metabolites
cis-Vaccenoyl-CoA; Coenzyme A; DG(18:1(11Z)/16:1(9Z)/0:0); Dihomo-γ-Linolenoyl-CoA; Dihydroxyacetone phosphate; Glycerol 3-phosphate; Hydrogen Ion; LysoPA(18:1(11Z)/0:0); NAD; NADH; PA(18:1(11Z)/16:1(9Z)); Palmitoleyl-CoA; Phosphate; TG(18:1(11Z)/16:1(9Z)/20:3(8Z,11Z,14Z)); Water

References
PMID 3027100, PMID 3755721, PMID 3015943, PMID 1721057, PMID 16682971, PMID 16141072, PMID 9299423, PMID 14656967, PMID 15367102, PMID 11792863, PMID 11138012, PMID 9789033

Pathway: De Novo Triacylglycerol Biosynthesis TG(18:1(11Z)/16:1(9Z)/20:3(8Z,11Z,14Z)) (SMP0140257)